One subsystem of Path2Models BMID000000141927, a genome-scale metabolic model of Leuconostoc mesenteroides subsp. mesenteroides J18: 3 reactions and 1 gene.
The model assigns no subsystems; reactions are grouped by the KEGG pathway of their KEGG reaction, so a group may be only a fragment of its pathway. Arrows are two-way because the pipeline did not curate directions.

1. L-Valine:2-oxoglutarate aminotransferase, EC 2.6.1.42, 2.6.1.6
   3-methyl-2-oxobutanoate + L-glutamate ⇌ L-valine zwitterion + 2-oxoglutarate  (intracellular)
   Genes: MI1_05780

2. L-Isoleucine:2-oxoglutarate aminotransferase, EC 2.6.1.42, 2.6.1.67
   2-oxoglutarate + L-isoleucine zwitterion ⇌ (S)-3-methyl-2-oxovalerate + L-glutamate  (intracellular)
   Genes: MI1_05780

3. L-Leucine:2-oxoglutarate aminotransferase, EC 2.6.1.42, 2.6.1.6, 2.6.1.67
   4-methyl-2-oxopentanoate + L-glutamate ⇌ L-leucine zwitterion + 2-oxoglutarate  (intracellular)
   Genes: MI1_05780

Subsystem: Glucosinolate biosynthesis